Citrate cycle (TCA cycle) in an organism or community that the file does not name
Subsystem of Pseudomonas_E_sp__S36_bc31__testmultiplegenomes_RAST_fbamodel_SEED_model (TheMEMOLab/SalmonMicrobialGenomeAtlas_SMGA), a genome-scale metabolic model of an organism or community that the file does not name. It holds 11 reactions and 15 genes.
The model file names no subsystems; reactions are grouped by the subsystem or pathway that their identifiers have in BiGG, VMH, KEGG or MetaCyc, so a group may be only a fragment of its pathway.

reaction | equation | compartment | EC | gene rule | PMID
rxn00250_c0: Pyruvate:carbon-dioxide ligase (ADP-forming) | ATP + Pyruvate + H2CO3 <=> ADP + Phosphate + Oxaloacetate + H+ | cytosol_0 | 6.4.1.1 | Pseudomonas_E_sp._S36_bc31__testmultiplegenomes.RAST.CDS.2751 or Pseudomonas_E_sp._S36_bc31__testmultiplegenomes.RAST.CDS.4298 or Pseudomonas_E_sp._S36_bc31__testmultiplegenomes.RAST.CDS.4297 | -
rxn00256_c0: acetyl CoA oxaloacetate C acetyltransferase thioester hydrolysing | H2O + Acetyl-CoA + Oxaloacetate => CoA + H+ + Citrate | cytosol_0 | 2.3.3.1, 2.3.3.16, 2.3.3.3 | Pseudomonas_E_sp._S36_bc31__testmultiplegenomes.RAST.CDS.2433 | -
rxn00974_c0: citrate hydro lyase cis aconitate forming | Citrate <=> H2O + cis-Aconitate | cytosol_0 | 4.2.1.3, 4.2.1.4 | Pseudomonas_E_sp._S36_bc31__testmultiplegenomes.RAST.CDS.2363 or Pseudomonas_E_sp._S36_bc31__testmultiplegenomes.RAST.CDS.1741 | -
rxn01388_c0: isocitrate hydro lyase cis aconitate forming | Isocitrate <=> H2O + cis-Aconitate | cytosol_0 | 4.2.1.3 | Pseudomonas_E_sp._S36_bc31__testmultiplegenomes.RAST.CDS.2363 or Pseudomonas_E_sp._S36_bc31__testmultiplegenomes.RAST.CDS.1741 | -
rxn00285_c0: Succinate:CoA ligase (ADP-forming) | ATP + CoA + Succinate <=> ADP + Phosphate + Succinyl-CoA | cytosol_0 | 6.2.1.5 | Pseudomonas_E_sp._S36_bc31__testmultiplegenomes.RAST.CDS.2424 and Pseudomonas_E_sp._S36_bc31__testmultiplegenomes.RAST.CDS.2425 | -
rxn01872_c0: succinyl-CoA:enzyme N6-(dihydrolipoyl)lysine S-succinyltransferase | Succinyl-CoA + Dihydrolipoamide <=> CoA + S-Succinyldihydrolipoamide | cytosol_0 | 2.3.1.61 | Pseudomonas_E_sp._S36_bc31__testmultiplegenomes.RAST.CDS.2427 | -
rxn02376_c0: 3-Carboxy-1-hydroxypropyl-ThPP:lipoamde | Lipoamide + 3-Carboxy-1-hydroxypropyl-ThPP <=> TPP + S-Succinyldihydrolipoamide | cytosol_0 | 1.2.4.2 | Pseudomonas_E_sp._S36_bc31__testmultiplegenomes.RAST.CDS.2428 | -
rxn00441_c0: 2-Oxoglutarate:Thiamin diphosphate 2-oxidoreductase(decarboxylating | 2-Oxoglutarate + TPP + H+ => CO2 + 3-Carboxy-1-hydroxypropyl-ThPP | cytosol_0 | 1.2.4.2 | Pseudomonas_E_sp._S36_bc31__testmultiplegenomes.RAST.CDS.2428 | -
rxn00799_c0: S malate hydro lyase fumarate forming | L-Malate <=> H2O + Fumarate | cytosol_0 | 4.2.1.2 | (Pseudomonas_E_sp._S36_bc31__testmultiplegenomes.RAST.CDS.6100 or Pseudomonas_E_sp._S36_bc31__testmultiplegenomes.RAST.CDS.3242) or Pseudomonas_E_sp._S36_bc31__testmultiplegenomes.RAST.CDS.5582 | -
rxn01387_c0: Isocitrate:NADP+ oxidoreductase (decarboxylating) | NADP + Isocitrate <=> NADPH + H+ + Oxalosuccinate | cytosol_0 | 1.1.1.42 | Pseudomonas_E_sp._S36_bc31__testmultiplegenomes.RAST.CDS.453 or Pseudomonas_E_sp._S36_bc31__testmultiplegenomes.RAST.CDS.454 | -
rxn00199_c0: oxalosuccinate carboxy lyase 2 oxoglutarate forming | H+ + Oxalosuccinate => CO2 + 2-Oxoglutarate | cytosol_0 | 1.1.1.42, 4.1.1.- | Pseudomonas_E_sp._S36_bc31__testmultiplegenomes.RAST.CDS.454 or Pseudomonas_E_sp._S36_bc31__testmultiplegenomes.RAST.CDS.453 | -